AGORA2 Pseudomonas aeruginosa ATCC 14886: Unassigned
Organism: Pseudomonas aeruginosa ATCC 14886
5 reactions and 9 genes.
Reactions are grouped by the subsystem they have in other AGORA2 strains.

- ATP + H+ + Propionate => Propinol adenylate + Diphosphate in the cytoplasm. Propanoate:CoA ligase (AMP-forming) irreversible, encoded by PABE171_RS26460 or PABE171_RS23185 or WP_003095161.1 or PABE171_RS23180.
- Propinol adenylate + CoA <=> AMP + H+ + Propanoyl-CoA in the cytoplasm. Propinol Adenylate:Coa Ligase (AMP-Forming) Ec:6.2.1.17 Ec:6.2.1.1, encoded by WP_003095161.1 or PABE171_RS23185 or PABE171_RS26460 or PABE171_RS23180. MetaNetX MNXR5630.
- ATP + D-glycerate => 3-Phospho-D-glycerate + ADP + H+ in the cytoplasm. ATP:(R)-Glycerate 3-Phosphotransferase Ec:2.7.1.31, encoded by PABE171_RS19040 or PABE171_RS22340 or PABE171_RS10545. MetaNetX MNXR2756.
- Isocitrate + NADP+ <=> oxalatosuccinate(3-) + H+ + NADPH in the cytoplasm. Isocitrate:NADP+ Oxidoreductase (Decarboxylating) Ec:1.1.1.42, encoded by PABE171_RS14825 or PABE171_RS14830. KEGG R01899; MetaNetX MNXR105340.
- oxalatosuccinate(3-) + H+ => 2-Oxoglutarate + CO2 in the cytoplasm. Oxalosuccinate:NADP+ Oxidoreductase (Decarboxylating) Ec:1.1.1.42, encoded by PABE171_RS14825 or PABE171_RS14830. KEGG R00268; MetaNetX MNXR105305.